Results_151006_Anaerobic_0.25_iMM904_NADcorrected_1127_FTHFLm_Rintala_Anaerobic_g_m_n_c (tlawrence3/Tasmanian-Devil): Alternate Carbon Metabolism
Organism: Saccharomyces cerevisiae S288C
13 reactions and 16 genes.
The model file names no subsystems; reactions are grouped by the subsystem or pathway that their identifiers have in BiGG, VMH, KEGG or MetaCyc, so a group may be only a fragment of its pathway.

- Adenosine => Adenine + D_Ribose in the cytosol. Adenosine hydrolase (EC 3.2.2.1, 3.2.2.7, 3.2.2.8), encoded by URH1.
- D_Ribose => alpha D Ribose 5 phosphate in the cytosol. Ribokinase (EC 2.7.1.15), encoded by RBK1.
- alpha D Ribose 1 phosphate <=> alpha D Ribose 5 phosphate in the cytosol. Phosphopentomutase (EC 5.4.2, 5.4.2.2, 5.4.2.7), encoded by PGM1 or PGM2.
- Acetaldehyde => Acetate in the cytosol. Aldehyde dehydrogenase (acetaldehyde, NADP) (EC 1.2.1.-, 1.2.1.4, 1.2.1.5), encoded by ALD6.
- D Glucosamine 6 phosphate => D Fructose 6 phosphate in the cytosol. Glucosamine-6-phosphate deaminase (EC 3.5.99.6), no gene assigned.
- UDPglucose => 1 4 alpha D Glucosyl n + UMP in the cytosol. Glycogen  starch  synthase, encoded by (GLG1 and GSY1) or (GLG2 and GSY1) or (GLG1 and GSY2) or (GLG2 and GSY2).
- 1 4 alpha D Glucosyl n => Glycogen in the cytosol. 1 4 alpha glucan branching enzyme, encoded by GLC3.
- Glycogen => D_Glucose in the cytosol. Glucan 1 4 alpha glucosidase, encoded by GDB1.
- D_Fructose => D Fructose 6 phosphate in the cytosol. Hexokinase (D-fructose:ATP) (EC 2.7.1.1, 2.7.1.4), encoded by HXK1 or HXK2.
- L_Lactaldehyde => L_Lactate in the cytosol. Lactaldehyde dehydrogenase (EC 1.2.1.22), no gene assigned.
- D Glucose 1 phosphate <=> D Glucose 6 phosphate in the cytosol. Phosphoglucomutase (EC 5.4.2.2, 5.4.2.5, 5.4.2.8), encoded by PGM1 or PGM2.
- Glycerol 3 phosphate => Glycerol in the cytosol. Glycerol-3-phosphatase (EC 3.1.3.2, 3.1.3.21), encoded by GPP2 or GPP1.
- Glycerol => Glycerol 3 phosphate in the cytosol. Glycerol kinase (EC 2.7.1.30), encoded by GUT1.